One subsystem of AGORA2 Escherichia coli O104 H4 str 11 03943, a genome-scale metabolic model of Escherichia coli O104 H4 str 11 03943, version 2.01: 6 reactions and 2 genes.

- Cholate + Nicotinamide adenine dinucleotide ⇌ 3alpha,12alpha-Dihydroxy-7-oxo-5beta-cholanate + proton + Nicotinamide adenine dinucleotide - reduced in the cytosol. 7-alpha-hydroxysteroid dehydrogenase, no gene assigned.
- Cholate [periplasm] + Nicotinamide adenine dinucleotide [cytosol] ⇌ 3alpha,12alpha-Dihydroxy-7-oxo-5beta-cholanate [periplasm] + proton [cytosol] + Nicotinamide adenine dinucleotide - reduced [cytosol]. 7-alpha hydroxysteroid dehydrogenase, NAD+ dependent, cholate specific, periplasmatic, no gene assigned.
- chenodeoxycholate [periplasm] + Nicotinamide adenine dinucleotide [cytosol] ⇌ 7-Dehydrochenodeoxycholate [periplasm] + proton [cytosol] + Nicotinamide adenine dinucleotide - reduced [cytosol]. 7-alpha hydroxysteroid dehydrogenase, NAD+ dependent, chenodeoxycholate specific, periplasmatic, no gene assigned.
- Glycodeoxycholic Acid + Water → deoxycholic acid + Glycine + proton in the periplasm. Glycodeoxycholate hydrolysis by bile salt hydrolase (EC 3.5.1.24), periplasmatic, no gene assigned.
- 3alpha,7alpha,12alpha,24-Tetrahydroxy-5beta-cholestanoyl-CoA + Nicotinamide adenine dinucleotide ⇌ 3alpha,7alpha,12alpha-trihydroxy-24-oxo-5beta-cholestan-26-oyl-CoA(4-) + proton + Nicotinamide adenine dinucleotide - reduced in the cytosol. rxn03289, encoded by BAE63_RS08235 or BAE63_RS25745.
- Water + Taurodeoxycholic acid → deoxycholic acid + Taurine in the periplasm. Taurodeoxycholate hydrolysis by bile salt hydrolase (EC 3.5.1.24), periplasmatic, no gene assigned.

Genes: BAE63_RS08235, BAE63_RS25745

Subsystem: Bile acid metabolism